Pathway: beta-Alanine metabolism - Mesorhizobium ciceri CC1192
KEGG pathway mcic00410
Organism: Mesorhizobium ciceri CC1192 (Prokaryotes > Bacteria > Alphaproteobacteria > Mesorhizobium)
Derived from the reference map by orthology, which does not show that the pathway is active here.
Class: Metabolism > Metabolism of other amino acids

[Pyrimidine degradation, uracil => beta-alanine, thymine => 3-aminoisobutanoate (module M00046, complete in this genome)]
Step 1: Uracil <=> 5,6-Dihydrouracil. 5,6-Dihydrouracil + NAD+ <=> Uracil + NADH + H+ (R00977, EC 1.3.1.1). Catalysed by dihydropyrimidine dehydrogenase (NAD+) subunit PreT: A4R28_12240; dihydropyrimidine dehydrogenase (NAD+) subunit PreA: A4R28_12235.
Step 2: 5,6-Dihydrouracil <=> 3-Ureidopropionate. 5,6-Dihydrouracil + H2O <=> 3-Ureidopropionate (R02269, EC 3.5.2.2). Catalysed by dihydropyrimidinase: A4R28_12155.
Step 3: 3-Ureidopropionate <=> beta-Alanine. 3-Ureidopropionate + H2O <=> beta-Alanine + CO2 + Ammonia (R00905, EC 3.5.1.6). Catalysed by beta-ureidopropionase / N-carbamoyl-L-amino-acid hydrolase: A4R28_03590, A4R28_12160.
Step 4: New starting compound: Thymine => (R)-5,6-Dihydrothymine. (R)-5,6-Dihydrothymine + NAD+ <=> Thymine + NADH + H+ (R11026, EC 1.3.1.1). Catalysed by dihydropyrimidine dehydrogenase (NAD+) subunit PreT: A4R28_12240; dihydropyrimidine dehydrogenase (NAD+) subunit PreA: A4R28_12235.
Step 5: (R)-5,6-Dihydrothymine => (R)-3-Ureidoisobutyrate. (R)-5,6-Dihydrothymine + H2O <=> (R)-3-Ureidoisobutyrate (R03055, EC 3.5.2.2). Catalysed by dihydropyrimidinase: A4R28_12155.
Step 6: (R)-3-Ureidoisobutyrate => (R)-3-Amino-2-methylpropanoate. (R)-3-Ureidoisobutyrate + H2O <=> (R)-3-Amino-2-methylpropanoate + CO2 + Ammonia (R04666, EC 3.5.1.6). Catalysed by beta-ureidopropionase / N-carbamoyl-L-amino-acid hydrolase: A4R28_03590, A4R28_12160.

[Further reactions]
Propenoyl-CoA <=> 3-Hydroxypropionyl-CoA. 3-Hydroxypropionyl-CoA <=> Propenoyl-CoA + H2O (R03045, EC 4.2.1.17). Catalysed by enoyl-CoA hydratase: A4R28_28395; 3-hydroxyacyl-CoA dehydrogenase / enoyl-CoA hydratase / 3-hydroxybutyryl-CoA epimerase: A4R28_28580.
3-Oxopropanoate => Acetyl-CoA. 3-Oxopropanoate + CoA + NAD+ <=> Acetyl-CoA + CO2 + NADH + H+ (R00705, EC 1.2.1.18, 1.2.1.27). Catalysed by malonate-semialdehyde dehydrogenase (acetylating) / methylmalonate-semialdehyde dehydrogenase: A4R28_20530.
3-Oxopropanoate => Acetyl-CoA. 3-Oxopropanoate + CoA + NADP+ <=> Acetyl-CoA + CO2 + NADPH + H+ (R00706, EC 1.2.1.18). Catalysed by malonate-semialdehyde dehydrogenase (acetylating) / methylmalonate-semialdehyde dehydrogenase: A4R28_20530.
3-Oxopropanoate <=> beta-Alanine. L-Alanine + 3-Oxopropanoate <=> Pyruvate + beta-Alanine (R00907, EC 2.6.1.18). Catalysed by beta-alanine--pyruvate transaminase: A4R28_12170.
beta-Alanine <=> 3-Oxopropanoate. beta-Alanine + 2-Oxoglutarate <=> 3-Oxopropanoate + L-Glutamate (R00908, EC 2.6.1.19). Catalysed by 4-aminobutyrate aminotransferase: A4R28_28175.
beta-Alanine => Pantothenate. ATP + (R)-Pantoate + beta-Alanine <=> AMP + Diphosphate + Pantothenate (R02473, EC 6.3.2.1). Catalysed by pantoate--beta-alanine ligase: A4R28_08860, A4R28_20940.
L-Aspartate => beta-Alanine. L-Aspartate <=> beta-Alanine + CO2 (R00489, EC 4.1.1.11). Catalysed by aspartate 1-decarboxylase: A4R28_21760.
3-Aminopropanal => beta-Alanine. 3-Aminopropanal + NAD+ + H2O <=> beta-Alanine + NADH + H+ (R00904, EC 1.2.1.3). Catalysed by aldehyde dehydrogenase (NAD+): A4R28_30780, A4R28_00140, A4R28_13975, A4R28_24900.
4-Aminobutyraldehyde => 4-Aminobutanoate. 4-Aminobutyraldehyde + NAD+ + H2O <=> 4-Aminobutanoate + NADH + H+ (R02549, EC 1.2.1.19, 1.2.1.3). Catalysed by aldehyde dehydrogenase (NAD+): A4R28_30780, A4R28_00140, A4R28_13975, A4R28_24900; aminobutyraldehyde dehydrogenase: A4R28_27645.

[Modules complete in this genome]
Pyrimidine degradation, uracil => beta-alanine, thymine => 3-aminoisobutanoate (M00046)
